One subsystem of 352_03182016 (cdanielmachado/kefir_paper), a genome-scale metabolic model of an organism or community that the file does not name: 4 reactions and 4 genes.
The model file names no subsystems; reactions are grouped by the subsystem or pathway that their identifiers have in BiGG, VMH, KEGG or MetaCyc, so a group may be only a fragment of its pathway.

reaction | equation | compartment | EC | gene rule | PMID
Methylglyoxal synthase | Dihydroxyacetone phosphate -> Methylglyoxal + Phosphate | cytosol | 4.2.3.3 | none (spontaneous) | -
Aldose reductase (methylglyoxal) | H+ + Methylglyoxal + NADPH -> Acetol cytosol + NADP+ | cytosol | 1.1.1.- | PROKKA_00385 or PROKKA_01064 | -
L-Lactaldehyde:NADP+ 1-oxidoreductase | H+ + Methylglyoxal + NADPH -> L-Lactaldehyde + NADP+ | cytosol | 1.1.1.283, 1.2.1.49 | PROKKA_01480 | -
Lactoylglutathione lyase | Reduced glutathione + Methylglyoxal -> (R)-S-Lactoylglutathione | cytosol | 4.4.1.5 | PROKKA_00613 | -

Genes: PROKKA_00385, PROKKA_01064, PROKKA_01480, PROKKA_00613

Subsystem: Methylglyoxal Metabolism